One subsystem of CA1 (SystemsBioinformatics/pub-data), a genome-scale metabolic model of an organism or community that the file does not name: 5 reactions and 6 genes.
The model file names no subsystems; reactions are grouped by the subsystem or pathway that their identifiers have in BiGG, VMH, KEGG or MetaCyc, so a group may be only a fragment of its pathway.

- ATP + L-Glutamate + Ammonium -> ADP + Phosphate + H+ + L-Glutamine in the cytosol. Glutamine synthetase (EC 6.3.1.2), encoded by BP1596. MetaNetX (MNX) Equation: MNXR82966
- H+ + NADH + 2-Oxoglutarate + L-Glutamine -> 2 L-Glutamate + NAD+ in the cytosol. Glutamate synthase  NADH2 (EC 1.4.1.14), encoded by BP3521 or BP3754. BioCyc: META:GLUTAMATE-SYNTHASE-NADH-RXN
MetaNetX (MNX) Equation: MNXR31608
KEGG Reaction: R00093
RHEA: 13753;13754;13755;13756
UniPathway Reaction: UCR00093;UER00690
- L-Glutamate + H2O + NAD+ -> Ammonium + H+ + NADH + 2-Oxoglutarate in the cytosol. Glutamate dehydrogenase  NAD (EC 1.4.1.4), encoded by BP0368 or BP1857. MetaNetX (MNX) Equation: MNXR82979
- L-Glutamate + H2O + NADP+ <-> Ammonium + H+ + NADPH + 2-Oxoglutarate in the cytosol. Glutamate dehydrogenase (NADP) (EC 1.4.1.4), encoded by BP0368 or BP1857. MetaNetX (MNX) Equation: MNXR82980
- H+ + NADPH + 2-Oxoglutarate + L-Glutamine -> 2 L-Glutamate + NADP+ in the cytosol. Glutamate synthase (NADPH) (EC 1.4.1.13), encoded by BP3753 or (BP3753 and BP3754). BioCyc: META:GLUTAMATESYN-RXN
BioPath Reaction: RXN00859
MetaNetX (MNX) Equation: MNXR31609
KEGG Reaction: R00114
RHEA: 15501;15502;15503;15504
UniPathway Reaction: UCR00114;UER00689

Subsystem: Glutamate metabolism